Vibrio_SEED_model (ashi198/FBA_analysis): Porphyrin and chlorophyll metabolism
Organism: an organism or community that the file does not name
28 reactions and 21 genes.
The model file names no subsystems; reactions are grouped by the subsystem or pathway that their identifiers have in BiGG, VMH, KEGG or MetaCyc, so a group may be only a fragment of its pathway.

1. Uroporphyrinogen I carboxy-lyase, EC 4.1.1.37
   4 H+ + UroporphyrinogenI <=> 4 CO2 + CoproporphyrinogenI  (cytosol_0)
   Genes: fig|6666666.1014822.peg.18

2. 5 aminolevulinate hydro lyase adding 5 aminolevulinate and cyclizing porphobilinogen forming, EC 4.2.1.24
   2 5-Aminolevulinate => 2 H2O + H+ + Porphobilinogen  (cytosol_0)
   Genes: fig|6666666.1014822.peg.1021

3. porphobilinogen 4 2 carboxyethyl 3 carboxymethylpyrrol 2 ylmethyltransferase hydrolysing, EC 2.5.1.61, 4.3.1.8
   H2O + 4 Porphobilinogen => 4 NH3 + Hydroxymethylbilane  (cytosol_0)
   Genes: fig|6666666.1014822.peg.3115

4. Hydroxymethylbilane hydro-lyase(cyclizing), EC 4.2.1.75
   Hydroxymethylbilane <=> H2O + UroporphyrinogenIII  (cytosol_0)
   Genes: fig|6666666.1014822.peg.3116

5. Uroporphyrinogen-III carboxy-lyase, EC 4.1.1.37
   4 H+ + UroporphyrinogenIII <=> 4 CO2 + CoproporphyrinogenIII  (cytosol_0)
   Genes: fig|6666666.1014822.peg.18

6. coproporphyrinogen III S adenosyl L methionine oxidoreductasedecarboxylating, EC 1.3.98.3, 1.3.99.22
   2 S-Adenosyl-L-methionine + CoproporphyrinogenIII <=> 2 CO2 + 2 L-Methionine + ProtoporphyrinogenIX + 2 5'-Deoxyadenosine  (cytosol_0)
   Genes: fig|6666666.1014822.peg.1030

7. Coproporphyrinogen:oxygen oxidoreductase(decarboxylating), EC 1.3.3.3
   O2 + 2 H+ + CoproporphyrinogenIII <=> 2 H2O + 2 CO2 + ProtoporphyrinogenIX  (cytosol_0)
   Genes: fig|6666666.1014822.peg.1699

8. precorrin-8X methylmutase, EC 5.4.1.2, 5.4.99.60
   2 H+ + Cobalt-precorrin 8 <=> Cobyrinate  (cytosol_0)
   Genes: fig|6666666.1014822.peg.2454

9. hydrogenobyrinic acid a c diamide cobalt cobalt ligase ADP forming, EC 6.6.1.2
   H2O + ATP + Co2+ + Hydrogenobyrinate diamide <=> ADP + Phosphate + 2 H+ + Cob(II)yrinate diamide  (cytosol_0)
   Genes: fig|6666666.1014822.peg.3507 or fig|6666666.1014822.peg.3508

10. cob(II)yrinic acid-a,c-diamide:FMN oxidoreductase, EC 1.16.8.1
   FMNH2 + 2 Cob(II)yrinate diamide <=> FMN + 3 H+ + 2 Cob(I)yrinate diamide  (cytosol_0)
   Genes: fig|6666666.1014822.peg.3423

11. ATP:cob(I)yrinic acid-a,c-diamide Cobeta-adenosyltransferase, EC 2.5.1.17
   ATP + H+ + Cob(I)yrinate diamide <=> Triphosphate + Adenosyl cobyrinate diamide  (cytosol_0)
   Genes: fig|6666666.1014822.peg.2601 or fig|6666666.1014822.peg.3911

12. ATP:cobinamide Cobeta-adenosyltransferase, EC 2.5.1.17
   ATP + H+ + Cobinamide <=> Triphosphate + Adenosyl cobinamide  (cytosol_0)
   Genes: fig|6666666.1014822.peg.3911 or fig|6666666.1014822.peg.2601

13. Adenosyl cobinamide kinase, EC 2.7.1.156
   ATP + Adenosyl cobinamide <=> ADP + H+ + Adenosyl cobinamide phosphate  (cytosol_0)
   Genes: fig|6666666.1014822.peg.470

14. adenosylcobyric acid:(R)-1-aminopropan-2-yl phosphate ligase, EC 6.3.1.10
   ATP + (R)-1-Aminopropan-2-yl phosphate + Adenosylcobyric acid <=> ADP + Phosphate + H+ + Adenosyl cobinamide phosphate  (cytosol_0)
   Genes: fig|6666666.1014822.peg.1544

15. Adenosyl cobinamide phosphate guanyltransferase, EC 2.7.7.62
   GTP + Adenosyl cobinamide phosphate <=> PPi + H+ + Adenosylcobinamide-GDP  (cytosol_0)
   Genes: fig|6666666.1014822.peg.470

16. Adenosylcobalamin 5'-phosphate synthase, EC 2.7.8.26
   alpha-Ribazole + Adenosylcobinamide-GDP <=> H+ + GMP + Calomide  (cytosol_0)
   Genes: fig|6666666.1014822.peg.469

17. rxn04413, EC 2.7.1.156
   GTP + Adenosyl cobinamide <=> GDP + H+ + Adenosyl cobinamide phosphate  (cytosol_0)
   Genes: fig|6666666.1014822.peg.470

18. adenosylcobyric acid:(R)-1-aminopropan-2-ol ligase (ADP-forming), EC 6.3.1.10
   ATP + 1-Aminopropan-2-ol + Adenosylcobyric acid <=> ADP + Phosphate + H+ + Adenosyl cobinamide  (cytosol_0)
   Genes: fig|6666666.1014822.peg.1544

19. adenosylcobyric acid synthase (glutamine-hydrolysing), EC 6.3.5.10
   4 H2O + 4 ATP + 4 L-Glutamine + Adenosyl cobyrinate diamide <=> 4 ADP + 4 Phosphate + 4 L-Glutamate + 4 H+ + Adenosylcobyric acid  (cytosol_0)
   Genes: fig|6666666.1014822.peg.1859

20. L-Glutamate:tRNA(Glu) ligase (AMP-forming), EC 6.1.1.17, 6.1.1.24
   ATP + L-Glutamate + tRNA-Glu => PPi + AMP + H+ + L-Glutamyl-tRNA-Glu  (cytosol_0)
   Genes: fig|6666666.1014822.peg.4259

21. L glutamate semialdehyde NADP plus oxidoreductaseL glutamyl tRNAGlu forming, EC 1.2.1.70
   NADPH + H+ + L-Glutamyl-tRNA-Glu <=> NADP + L-Glutamate1-semialdehyde + tRNA-Glu  (cytosol_0)
   Genes: fig|6666666.1014822.peg.4236

22. Nicotinate nucleotide dimethylbenzimidazole phospho D ribosyltransferase, EC 2.4.2.21
   Nicotinate ribonucleotide + Dimethylbenzimidazole <=> H+ + Niacin + alpha-Ribazole 5'-phosphate  (cytosol_0)
   Genes: fig|6666666.1014822.peg.468

23. alpha-ribazole 5-phosphate phosphatase, EC 3.1.3.73
   H2O + alpha-Ribazole 5'-phosphate => Phosphate + alpha-Ribazole  (cytosol_0)
   Genes: fig|6666666.1014822.peg.471

24. Precorrin 8X 11,12-methylmutase, EC 5.4.1.2, 5.4.99.61
   3 H+ + Precorrin 8 <=> Hydrogenobyrinate  (cytosol_0)
   Genes: fig|6666666.1014822.peg.2454

25. S-Adenosyl-L-methionine:uroporphyrin-III C-methyltransferase, EC 1.3.1.76
   NAD + Precorrin 2 => Sirohydrochlorin + 2 H+ + NADH  (cytosol_0)
   Genes: unknown gene

26. S-Adenosyl-L-methionine:uroporphyrin-III C-methyltransferase, EC 4.99.1.4
   Sirohydrochlorin + Fe2+ => 2 H+ + Siroheme  (cytosol_0)
   Genes: unknown gene

27. Fe(II):oxygen oxidoreductase, EC 1.16.3.1
   2 H2O + 4 fe3 => O2 + 4 Fe2+ + 4 H+  (cytosol_0)
   Genes: unknown gene

28. protoheme ferro lyase protoporphyrin forming, EC 4.99.1.1
   Protoporphyrin + Fe2+ <=> Heme + 2 H+  (cytosol_0)
   Genes: fig|6666666.1014822.peg.2438